TCA cycle II (plants and fungi) in Thalassiosira pseudonana
Subsystem of 16bestgem Thalassiosira pseudonana, a genome-scale metabolic model of Thalassiosira pseudonana. It holds 7 reactions and 23 genes.

- (S)-malate <-> fumarate + H2O in the cytosol. fumarate hydratase, encoded by (THAPSDRAFT_22464) or (THAPSDRAFT_31993) or (THAPSDRAFT_14942) or (THAPSDRAFT_24123).
- an electron-transfer quinone + succinate <-> an electron-transfer quinol + fumarate in the cytosol. succinate dehydrogenase flavoprotein subunit, encoded by (THAPSDRAFT_270145) or (THAPSDRAFT_42475) or (THAPSDRAFT_9849) or (THAPSDRAFT_32945) or (THAPSDRAFT_269017).
- D-threo-isocitrate + NAD+ -> 2-oxoglutarate + CO2 + NADH in the cytosol. Beta-ketoglutaric-isocitric carboxylase, encoded by THAPSDRAFT_20420.
- 2-oxoglutarate + coenzyme A + NAD+ -> succinyl-CoA + CO2 + NADH in the cytosol. 2-oxoglutarate dehydrogenase complex, encoded by (THAPSDRAFT_269718) or (THAPSDRAFT_36971) or (THAPSDRAFT_24399) or (THAPSDRAFT_36716).
- succinate + coenzyme A + ATP <-> succinyl-CoA + ADP + phosphate in the cytosol. Succinate:CoA ligase (ADP-forming), encoded by (THAPSDRAFT_31362) or (THAPSDRAFT_411).
- (S)-malate + NAD+ <-> oxaloacetate + NADH + H+ in the cytosol. cytosolic malate dehydrogenase, encoded by (THAPS_41425) or (THAPS_6835) or (THAPSDRAFT_19541) or (THAPSDRAFT_20726) or (THAPSDRAFT_25953).
- acetyl-CoA + H2O + oxaloacetate -> citrate + coenzyme A + H+ in the cytosol. precursor of synthase, encoded by (THAPSDRAFT_22362) or (THAPSDRAFT_11411).

Genes: THAPSDRAFT_269718, THAPSDRAFT_36971, THAPSDRAFT_24399, THAPSDRAFT_36716, THAPSDRAFT_22362, THAPSDRAFT_11411, THAPSDRAFT_22464, THAPSDRAFT_31993, THAPSDRAFT_14942, THAPSDRAFT_24123, THAPSDRAFT_20420, THAPS_41425, THAPS_6835, THAPSDRAFT_19541, THAPSDRAFT_20726, THAPSDRAFT_25953, THAPSDRAFT_270145, THAPSDRAFT_42475, THAPSDRAFT_9849, THAPSDRAFT_32945, THAPSDRAFT_269017, THAPSDRAFT_31362, THAPSDRAFT_411